KBase model GCF_000016985.1: Alanine, aspartate and glutamate metabolism
Organism: Alkaliphilus metalliredigens QYMF
14 reactions and 24 genes.
The model file names no subsystems; reactions are grouped by the subsystem or pathway that their identifiers have in BiGG, VMH, KEGG or MetaCyc, so a group may be only a fragment of its pathway.

1. L-Alanine:glyoxylate aminotransferase, EC 2.6.1.44
   L-Alanine + Glyoxalate ⇌ Pyruvate + Glycine  (cytosol)
   Genes: AMET_RS17710

2. L-Aspartic acid:oxygen oxidoreductase (deaminating), EC 1.4.3.16, 1.4.3.2
   H2O + O2 + L-Aspartate → NH3 + H2O2 + Oxaloacetate  (cytosol)
   Genes: AMET_RS00115

3. L-Aspartate:2-oxoglutarate aminotransferase, EC 2.6.1.1
   2-Oxoglutarate + L-Aspartate ⇌ L-Glutamate + Oxaloacetate  (cytosol)
   Genes: AMET_RS12910 and AMET_RS14765 and AMET_RS13085 and AMET_RS02535 and AMET_RS22800

4. L-glutamine:D-fructose-6-phosphate isomerase (deaminating), EC 2.6.1.16
   L-Glutamine + D-fructose-6-phosphate ⇌ L-Glutamate + D-Glucosamine phosphate  (cytosol)
   Genes: AMET_RS21105

5. L-Glutamate:NAD+ oxidoreductase (deaminating), EC 1.4.1.2, 1.4.1.3, 1.4.1.4
   H2O + NAD + L-Glutamate ⇌ NADH + NH3 + 2-Oxoglutarate + H+  (cytosol)
   Genes: AMET_RS05875 and AMET_RS04025

6. 4-Aminobutanoate:2-oxoglutarate aminotransferase, EC 2.6.1.19
   2-Oxoglutarate + GABA ⇌ L-Glutamate + 4-Oxobutanoate  (cytosol)
   Genes: AMET_RS03470

7. L-Glutamate:ammonia ligase (ADP-forming), EC 6.3.1.2
   ATP + NH3 + L-Glutamate → ADP + Phosphate + L-Glutamine + H+  (cytosol)
   Genes: AMET_RS06260 or (AMET_RS06440 and AMET_RS16635)

8. L-Glutamine amidohydrolase, EC 3.5.1.2, 3.5.1.38, 6.3.5.4
   H2O + L-Glutamine → NH3 + L-Glutamate  (cytosol)
   Genes: AMET_RS17900

9. L-Glutamate:NADP+ oxidoreductase (deaminating), EC 1.4.1.3, 1.4.1.4
   H2O + NADP + L-Glutamate ⇌ NADPH + NH3 + 2-Oxoglutarate + H+  (cytosol)
   Genes: AMET_RS05875

10. L-Glutamate:NADP+ oxidoreductase (transaminating), EC 1.4.1.13
   NADP + 2 L-Glutamate ⇌ NADPH + 2-Oxoglutarate + L-Glutamine + H+  (cytosol)
   Genes: AMET_RS07395 and AMET_RS24210 and AMET_RS03385 and AMET_RS16690 and AMET_RS04205

11. 2-(Nomega-L-arginino)succinate arginine-lyase (fumarate-forming), EC 4.3.2.1
   L-Argininosuccinate ⇌ L-Arginine + Fumarate  (cytosol)
   Genes: AMET_RS03250

12. L-Aspartate:ammonia ligase (AMP-forming), EC 6.3.1.1, 6.3.5.4
   ATP + NH3 + L-Aspartate → PPi + AMP + 2 H+ + L-Asparagine  (cytosol)
   Genes: AMET_RS23285

13. L-Asparagine amidohydrolase, EC 3.5.1.1, 3.5.1.38
   H2O + L-Asparagine → NH3 + L-Aspartate  (cytosol)
   Genes: AMET_RS10880

14. L-Citrulline:L-aspartate ligase (AMP-forming), EC 6.3.4.5
   ATP + L-Aspartate + Citrulline ⇌ PPi + AMP + 2 H+ + L-Argininosuccinate  (cytosol)
   Genes: AMET_RS03255